32019.101 (emmamglass/Bacterial_Pathogens_GENRE_Database): Limonene and pinene degradation
Organism: Campylobacter fetus subsp. fetus
5 reactions and 2 genes.
The model file names no subsystems; reactions are grouped by the subsystem or pathway that their identifiers have in BiGG, VMH, KEGG or MetaCyc, so a group may be only a fragment of its pathway.
Gene identifiers with a prefix, such as mes:Meso_3721, appear to be sequence matches in KEGG and can belong to other species.

- NADPH + O2 + H+ + (+)-Limonene → H2O + NADP + Limonene oxide in the cytosol. limonene,NADPH:oxygen oxidoreductase (EC 1.14.13.107), encoded by mes:Meso_3721.
- NADH + Limonene + O2 + H+ → (4S)-Limonene-1,2-epoxide + NAD + H2O in the cytosol. (S)-limonene,NADH:oxygen oxidoreductase (EC 1.14.13.107), encoded by mes:Meso_3721.
- NADH + O2 + H+ + (+)-Limonene → H2O + NAD + Limonene oxide in the cytosol. Limonene 1,2-Monooxygenase (EC 1.14.13.107), encoded by mes:Meso_3721.
- NADPH + O2 + H+ + Limonene → H2O + NADP + (4S)-Limonene-1,2-epoxide in the cytosol. (S)-limonene,NADPH:oxygen oxidoreductase (EC 1.14.13.107), encoded by mes:Meso_3721.
- Perillyl alcohol + NAD ⇌ Perillaldehyde + NADH + H+ in the cytosol. Perillyl-alcohol:NAD+ oxidoreductase (EC 1.1.1.144), encoded by ag:AAC25032.

Genes: mes:Meso_3721, ag:AAC25032